GCA_003697165.2 (dienerlab/2026_strain_course): L-methionine degradation II
Organism: an organism or community that the file does not name
5 reactions and 7 genes.

1. L-methionine methanethiol-lyase (deaminating;2-oxobutanoate-forming), EC 4.4.1.11
   H2O + L-Methionine -> NH3 + 2-Oxobutyrate + MTTL  (cytosol)
   Genes: CP033092_2_4349
   KEGG R00654; MetaNetX MNXR101474

2. Selenomethionine methanethiol-lyase (deaminating), EC 4.4.1.1, 4.4.1.28
   H2O + Selenomethionine <-> NH3 + 2-Oxobutyrate + Methaneselenol  (cytosol)
   Genes: CP033092_2_1382 or CP033092_2_1388 or CP033092_2_2262 or CP033092_2_4349 or CP033092_2_4582 or CP033092_2_596 or CP033092_2_965
   KEGG R04770; MetaNetX MNXR109104

3. L-methionine methanethiol-lyase, EC 4.4.1.11
   L-Methionine <-> MTTL + 2-Aminobut-2-enoate  (cytosol)
   Genes: CP033092_2_4349
   KEGG R08635; MetaNetX MNXR112155

4. 2-Aminobut-2-enoate aminohydrolase (spontaneous), EC 4.4.1.1, 4.4.1.28
   H2O + 2-Aminobut-2-enoate -> NH3 + 2-Oxobutyrate  (cytosol)
   Genes: CP033092_2_1382 or CP033092_2_1388 or CP033092_2_2262 or CP033092_2_4349 or CP033092_2_4582 or CP033092_2_596 or CP033092_2_965
   KEGG R08637; MetaNetX MNXR112157

5. 2-iminopropanoate deaminase, EC 3.5.99.10
   H2O + 2-iminiopropanoate -> Pyruvate + NH3  (cytosol)

Genes: CP033092_2_4349, CP033092_2_1382, CP033092_2_1388, CP033092_2_2262, CP033092_2_4582, CP033092_2_596, CP033092_2_965